NL_bin_34_pep (JianfengLiu1/Biohydrogen_GEMs_iMeta): Glycine and Serine Metabolism
Organism: an organism or community that the file does not name
8 reactions and 9 genes.
The model file names no subsystems; reactions are grouped by the subsystem or pathway that their identifiers have in BiGG, VMH, KEGG or MetaCyc, so a group may be only a fragment of its pathway.

1. 4-hydroxy-L-threonine aldolase (4HTHRA)
   4-Hydroxy-L-threonine <-> Glycolaldehyde + Glycine  (cytosol)

2. Glycine hydroxymethyltransferase, reversible (GHMT2r), EC 2.1.2.1
   L-Serine + 5,6,7,8-Tetrahydrofolate <-> Glycine + H2O + 5,10-Methylenetetrahydrofolate  (cytosol)
   Genes: NL_bin_34_GM001819
   Rhea 15481, 15482; KEGG R00945; MetaNetX MNXR100142

3. Glycine C-acetyltransferase (GLYAT), EC 2.3.1.29, 2.3.1.37
   Acetyl-CoA + Glycine <-> L-2-Amino-3-oxobutanoate + CoA  (cytosol)
   Genes: NL_bin_34_GM000539 or NL_bin_34_GM001130
   Rhea 20736, 20737; KEGG R00371; MetaNetX MNXR100313

4. Glycerate kinase (GLYCK2), EC 2.7.1.165, 2.7.1.31
   ATP + (R)-Glycerate -> D-Glycerate 2-phosphate + ADP + H+  (cytosol)
   Genes: NL_bin_34_GM000739
   Rhea 27377, 27378; KEGG R08572; MetaNetX MNXR100329

5. Phosphoglycerate dehydrogenase (PGCD), EC 1.1.1.95
   3-Phospho-D-glycerate + NAD+ -> 3-Phosphohydroxypyruvate + H+ + NADH  (cytosol)
   Genes: NL_bin_34_GM000876 or NL_bin_34_GM000974
   Rhea 12641, 12642; KEGG R01513; MetaNetX MNXR102527

6. Phosphoserine transaminase (PSERT), EC 2.6.1.52
   3-Phosphohydroxypyruvate + L-Glutamate -> 2-Oxoglutarate + O-Phospho-L-serine  (cytosol)
   Genes: NL_bin_34_GM000973
   Rhea 14329, 14330; KEGG R04173; MetaNetX MNXR103225

7. L-serine deaminase (SERD_L), EC 4.3.1.15, 4.3.1.17, 4.3.1.19
   L-Serine -> Ammonium + Pyruvate  (cytosol)
   Genes: NL_bin_34_GM001060
   Rhea 19169, 19170; KEGG R00220, R00223; MetaNetX MNXR104339

8. L-threonine dehydrogenase (THRD), EC 1.1.1.103
   NAD+ + L-Threonine -> L-2-Amino-3-oxobutanoate + H+ + NADH  (cytosol)
   Genes: NL_bin_34_GM001129
   Rhea 13161, 13162; KEGG R01465; MetaNetX MNXR103402